Streptomycin biosynthesis in Lactiplantibacillus plantarum
Subsystem of Lactobacillus plantarum strain A3 (Tjmoutinho/Lactobacillus), a genome-scale metabolic model of Lactiplantibacillus plantarum. It holds 8 reactions and 9 genes.
The model file names no subsystems; reactions are grouped by the subsystem or pathway that their identifiers have in BiGG, VMH, KEGG or MetaCyc, so a group may be only a fragment of its pathway.

1. dTTP:alpha-D-glucose-1-phosphate thymidylyltransferase, EC 2.7.7.24
   Glucose-1-phosphate + TTP ⇌ PPi + dTDPglucose  (cytosol)
   Genes: 1590_._339_._peg_._924

2. dTDPglucose 4,6-hydro-lyase, EC 4.2.1.46
   dTDPglucose → H2O + dTDP-4-oxo-6-deoxy-D-glucose  (cytosol)
   Genes: 1590_._339_._peg_._926

3. dTDP-4-dehydro-6-deoxy-D-glucose 3,5-epimerase, EC 5.1.3.13
   dTDP-4-oxo-6-deoxy-D-glucose ⇌ dTDP-4-oxo-L-rhamnose  (cytosol)
   Genes: 1590_._339_._peg_._925

4. dTDP-6-deoxy-L-mannose:NADP+ 4-oxidoreductase, EC 1.1.1.133
   NADP + dTDP-rhamnose ⇌ NADPH + H+ + dTDP-4-oxo-L-rhamnose  (cytosol)
   Genes: 1590_._339_._peg_._927 or 1590_._339_._peg_._927

5. 1D-myo-Inositol 3-phosphate phosphohydrolase, EC 3.1.3.25
   H2O + Inositol 3-phosphate → Phosphate + L-Inositol  (cytosol)
   Genes: 1590_._339_._peg_._2649

6. myo-Inositol:NAD+ 2-oxidoreductase, EC 1.1.1.18
   NAD + L-Inositol ⇌ NADH + H+ + 2-Inosose  (cytosol)
   Genes: 1590_._339_._peg_._1609

7. ATP:streptomycin 6-phosphotransferase, EC 2.7.1.72
   ATP + Streptomycin ⇌ ADP + Streptomycin 6-phosphate  (cytosol)
   Genes: 1590_._339_._peg_._21 or 1590_._339_._peg_._3123

8. ATP:D-glucose 6-phosphotransferase, EC 2.7.1.1, 2.7.1.2
   ATP + D-Glucose ⇌ ADP + H+ + D-glucose-6-phosphate  (cytosol)
   Genes: 1590_._339_._peg_._226

Genes: 1590_._339_._peg_._925, 1590_._339_._peg_._926, 1590_._339_._peg_._1609, 1590_._339_._peg_._924, 1590_._339_._peg_._2649, 1590_._339_._peg_._21, 1590_._339_._peg_._3123, 1590_._339_._peg_._226, 1590_._339_._peg_._927